One subsystem of AGORA2 Akkermansia sp KLE1797, a genome-scale metabolic model of Akkermansia sp KLE1797, version 2.01: 4 reactions and 4 genes.

- L-Glutamate 1-semialdehyde ⇌ 5-Amino-4-oxopentanoate in the cytosol. glutamate-1-semialdehyde aminotransferase (EC 5.4.3.8), encoded by HMPREF3038_RS07085.
- 2 5-Amino-4-oxopentanoate → 2 Water + proton + Porphobilinogen in the cytosol. Porphobilinogen Synthase (EC 4.2.1.24), encoded by HMPREF3038_RS12240.
- Water + 4 Porphobilinogen → Hydroxymethylbilane + 4 Ammonium in the cytosol. Hydroxymethylbilane Synthase (EC 2.5.1.61, 4.3.1.8), encoded by HMPREF3038_RS11950.
- Hydroxymethylbilane → Water + Uroporphyrinogen III in the cytosol. Uroporphyrinogen-Iii Synthase (EC 4.2.1.75), encoded by HMPREF3038_RS12980.

Subsystem: Heme synthesis